MetaCyc:UDP-N-acetyl-D-glucosamine biosynthesis II in an organism or community that the file does not name
Subsystem of Model Exported from COBRA Toolbox (emilpaulitz/PCM), a genome-scale metabolic model of an organism or community that the file does not name. It holds 5 reactions and 9 genes.

- alpha-D-Glucose 6-phosphate <=> D-Fructose 6-phosphate in the chloroplast. alpha-D-Glucose 6-phosphate ketol-isomerase (EC 5.3.1.9), encoded by LOC120075958 or lcl_NC_052352.1_prot_XP_038885647.1_913.
- Glutamine + D-Fructose 6-phosphate <=> Glutamate + H+, proton + D-Glucosamine 6-phosphate in the chloroplast. L-glutamine:D-fructose-6-phosphate isomerase (deaminating); (EC 2.6.1.16), encoded by Potri.019G054500. Evidence and GPR from Uniprot or BRENDA
- Adenosine 5-triphosphate + Glucose + H+, proton => Adenosine 5-diphosphate + D-Glucose 6-phosphate in the chloroplast. ATP:D-glucose 6-phosphotransferase (EC 2.7.1.1, 2.7.1.2), encoded by LOC120085260.
- Uridine triphosphate + H+, proton + N-Acetyl-alpha-D-glucosamine 1-phosphate => Diphosphate, Pyrophosphate + UDP-N-acetyl-alpha-D-glucosamine in the chloroplast. UTP:N-acetyl-alpha-D-glucosamine-1-phosphate uridylyltransferase (EC 2.7.7.23), encoded by Potri.001G159700 or Potri.003G074700 or Potri.002G077400 or Potri.005G183200. Evidence and GPR from Uniprot or BRENDA
- N-Acetyl-D-glucosamine 6-phosphate <=> N-Acetyl-alpha-D-glucosamine 1-phosphate in the chloroplast. N-acetyl-D-glucosamine 1-phosphate 1,6-phosphomutase (EC 5.4.2.3), encoded by Potri.001G146900. Evidence and GPR from Uniprot or BRENDA